Phenylalanine, tyrosine and tryptophan biosynthesis in Dorea formicigenerans ATCC 27755
Subsystem of . (ModelSEED/MicrobiomeNotebooks), a genome-scale metabolic model of Dorea formicigenerans ATCC 27755. It holds 22 reactions and 14 genes.
The model file names no subsystems; reactions are grouped by the subsystem or pathway that their identifiers have in BiGG, VMH, KEGG or MetaCyc, so a group may be only a fragment of its pathway.

1. ATP:shikimate 3-phosphotransferase, EC 2.7.1.71
   ATP + Shikimate → ADP + H+ + 3-phosphoshikimate  (cytosol)
   Genes: PEIHBN_00690 or PEIHBN_06000

2. Phosphoenolpyruvate:3-phosphoshikimate 5-O-(1-carboxyvinyl)-transferase, EC 2.5.1.19
   Phosphoenolpyruvate + 3-phosphoshikimate ⇌ Phosphate + 5-O--1-Carboxyvinyl-3-phosphoshikimate  (cytosol)
   Genes: PEIHBN_10385

3. 5-O-(1-Carboxyvinyl)-3-phosphoshikimate phosphate-lyase (chorismate-forming), EC 4.2.3.5
   5-O--1-Carboxyvinyl-3-phosphoshikimate → Phosphate + Chorismate  (cytosol)
   Genes: PEIHBN_08900

4. Chorismate pyruvate-lyase (amino-accepting), EC 4.1.3.27
   L-Glutamine + Chorismate → Pyruvate + L-Glutamate + H+ + Anthranilate  (cytosol)
   Genes: PEIHBN_02175

5. N-(5-Phospho-D-ribosyl)anthranilate:pyrophosphate phosphoribosyl-transferase, EC 2.4.2.18
   Anthranilate + PRPP → PPi + H+ + N-5-phosphoribosyl-anthranilate  (cytosol)

6. N-(5-Phospho-beta-D-ribosyl)anthranilate ketol-isomerase, EC 5.3.1.24
   N-5-phosphoribosyl-anthranilate → 1-(2-carboxyphenylamino)-1-deoxyribulose 5-phosphate  (cytosol)

7. 1-(2-Carboxyphenylamino)-1-deoxy-D-ribulose-5-phosphate carboxy-lyase(cyclizing), EC 4.1.1.48
   H+ + 1-(2-carboxyphenylamino)-1-deoxyribulose 5-phosphate → H2O + CO2 + Indoleglycerol phosphate  (cytosol)

8. (1S,2R)-1-C-(indol-3-yl)glycerol 3-phosphate D-glyceraldehyde-3-phosphate-lyase, EC 4.1.2.8, 4.2.1.20
   Indoleglycerol phosphate ⇌ Glyceraldehyde3-phosphate + indol  (cytosol)
   Genes: PEIHBN_02180

9. L-serine hydro-lyase (adding indole; L-tryptophan-forming), EC 4.2.1.122, 4.2.1.20
   L-Serine + indol → H2O + L-Tryptophan  (cytosol)
   Genes: PEIHBN_02180

10. Chorismate pyruvatemutase, EC 5.4.99.5
   Chorismate → Prephenate  (cytosol)
   Genes: PEIHBN_08780 or PEIHBN_06000 or PEIHBN_08780

11. Prephenate:NAD+ oxidoreductase(decarboxylating), EC 1.3.1.12
   NAD + Prephenate → NADH + CO2 + p-hydroxyphenylpyruvate  (cytosol)
   Genes: PEIHBN_10380 or PEIHBN_10385

12. Prephenate:NADP+ oxidoreductase(decarboxylating), EC 1.3.1.13
   NADP + Prephenate → NADPH + CO2 + p-hydroxyphenylpyruvate  (cytosol)
   Genes: PEIHBN_10380

13. prephenate hydro-lyase (decarboxylating; phenylpyruvate-forming), EC 4.2.1.51, 4.2.1.91
   H+ + Prephenate → H2O + CO2 + Phenylpyruvate  (cytosol)
   Genes: PEIHBN_08780 or PEIHBN_06000 or PEIHBN_08780

14. L-arogenate:2-oxoglutarate aminotransferase, EC 2.6.1.57, 2.6.1.78
   Oxaloacetate + Pretyrosine ⇌ L-Aspartate + Prephenate  (cytosol)
   Genes: PEIHBN_11140

15. chorismate pyruvate-lyase (amino-accepting; anthranilate-forming), EC 4.1.3.27
   NH3 + Chorismate → H2O + Pyruvate + H+ + Anthranilate  (cytosol)
   Genes: PEIHBN_02175

16. Shikimate:NADP+ 3-oxidoreductase, EC 1.1.1.25, 1.1.1.282
   NADP + Shikimate ⇌ NADPH + H+ + 3-Dehydroshikimate  (cytosol)
   Genes: PEIHBN_09190 or PEIHBN_09190

17. shikimate:NAD+ 3-oxidoreductase, EC 1.1.1.-, 1.1.1.282
   NAD + Shikimate ⇌ NADH + H+ + 3-Dehydroshikimate  (cytosol)
   Genes: PEIHBN_09190

18. L-quinate:NAD+ 3-oxidoreductase, EC 1.1.1.24, 1.1.1.282
   NAD + Quinate ⇌ NADH + H+ + 5-Dehydroquinate  (cytosol)
   Genes: PEIHBN_09190

19. 3-Dehydroquinate hydro-lyase, EC 4.2.1.10
   5-Dehydroquinate → H2O + 3-Dehydroshikimate  (cytosol)
   Genes: PEIHBN_13615

20. L-quinate:NADP+ 3-oxidoreductase, EC 1.1.1.282
   NADP + Quinate ⇌ NADPH + H+ + 5-Dehydroquinate  (cytosol)
   Genes: PEIHBN_09190

21. Phosphoenolpyruvate:D-erythrose-4-phosphate C-(1-carboxyvinyl)transferase (phosphate hydrolysing, 2-carboxy-2-oxoethyl-forming), EC 2.5.1.54, 4.1.2.15
   H2O + Phosphoenolpyruvate + D-Erythrose4-phosphate → Phosphate + DAHP  (cytosol)
   Genes: PEIHBN_11125 and PEIHBN_00535

22. 2-Dehydro-3-deoxy-D-arabino-heptonate 7-phosphate phosphate-lyase (cyclyzing), EC 4.2.3.4
   DAHP → Phosphate + 5-Dehydroquinate  (cytosol)
   Genes: PEIHBN_00530

Genes: PEIHBN_02180, PEIHBN_00690, PEIHBN_06000, PEIHBN_10380, PEIHBN_10385, PEIHBN_00530, PEIHBN_02175, PEIHBN_08780, PEIHBN_09190, PEIHBN_08900, PEIHBN_11140, PEIHBN_13615, PEIHBN_11125, PEIHBN_00535